Caulo_base (Unsaif/metabolic_modelling_advancements): Amino Acid Metabolism
Organism: an organism or community that the file does not name
3 reactions and 3 genes.
The model file names no subsystems; reactions are grouped by the subsystem or pathway that their identifiers have in BiGG, VMH, KEGG or MetaCyc, so a group may be only a fragment of its pathway.

reaction | equation | compartment | EC | gene rule | PMID
ALAD_L: L-alanine dehydrogenase | L-Alanine + H2O + NAD+ -> H+ + NADH + Ammonium + Pyruvate | cytosol | 1.4.1.1 | YP_002519062.1 | -
PLPS: Pyridoxal-5-phosphate synthase | Glyceraldehyde 3-phosphate + L-Glutamine + Alpha-D-Ribose 5-phosphate -> L-Glutamate + 3 H2O + H+ + Phosphate + Pyridoxal 5'-phosphate | cytosol | - | - | -
ORNTAC: Ornithine transacetylase | N2-Acetyl-L-ornithine + L-Glutamate <-> N-Acetyl-L-glutamate + Ornithine | cytosol | 2.3.1.35 | YP_002517913.1 or YP_002518535.3 | -

Genes: YP_002519062.1, YP_002517913.1, YP_002518535.3